A KEGG organism pathway
Organism: Emticicia sp. 21SJ11W-3 (Prokaryotes > Bacteria > Bacteroidota > Emticicia)
Genes are placed on KEGG's reference pathway by orthology. The organism may not use every step.

Reaction sequence 1:
1. Pyruvate => (S)-2-Acetolactate. (S)-2-Acetolactate + CO2 <=> 2 Pyruvate (R00226, EC 2.2.1.6). Catalysed by acetolactate synthase I/II/III large subunit: ilvB (MB380_18795); acetolactate synthase I/III small subunit: ilvN (MB380_18800).
2. (S)-2-Acetolactate <=> 3-Hydroxy-3-methyl-2-oxobutanoic acid (R05071, EC 1.1.1.86). Catalysed by ketol-acid reductoisomerase: ilvC (MB380_18805).
3. 3-Hydroxy-3-methyl-2-oxobutanoic acid => (R)-2,3-Dihydroxy-3-methylbutanoate. (R)-2,3-Dihydroxy-3-methylbutanoate + NADP+ <=> 3-Hydroxy-3-methyl-2-oxobutanoic acid + NADPH + H+ (R04440, EC 1.1.1.86). Catalysed by ketol-acid reductoisomerase: ilvC.
  Alternative to steps 2-3: (S)-2-Acetolactate => (R)-2,3-Dihydroxy-3-methylbutanoate. (R)-2,3-Dihydroxy-3-methylbutanoate + NADP+ <=> (S)-2-Acetolactate + NADPH + H+ (R04439, EC 1.1.1.86). Catalysed by ketol-acid reductoisomerase: ilvC.
4. (R)-2,3-Dihydroxy-3-methylbutanoate => 3-Methyl-2-oxobutanoic acid. (R)-2,3-Dihydroxy-3-methylbutanoate <=> 3-Methyl-2-oxobutanoic acid + H2O (R04441, EC 4.2.1.9). Catalysed by dihydroxy-acid dehydratase: ilvD (MB380_18790).
5. 3-Methyl-2-oxobutanoic acid <=> L-Valine. L-Valine + 2-Oxoglutarate <=> 3-Methyl-2-oxobutanoic acid + L-Glutamate (R01214, EC 2.6.1.42). Catalysed by branched-chain amino acid aminotransferase: MB380_19575, MB380_20325.
6. New starting compound: 2-Oxobutanoate => (S)-2-Aceto-2-hydroxybutanoate. Pyruvate + 2-Oxobutanoate <=> (S)-2-Aceto-2-hydroxybutanoate + CO2 (R08648, EC 2.2.1.6). Catalysed by acetolactate synthase I/II/III large subunit: ilvB; acetolactate synthase I/III small subunit: ilvN.
7. (S)-2-Aceto-2-hydroxybutanoate <=> (R)-3-Hydroxy-3-methyl-2-oxopentanoate (R05069, EC 1.1.1.86). Catalysed by ketol-acid reductoisomerase: ilvC.
8. (R)-3-Hydroxy-3-methyl-2-oxopentanoate => (R)-2,3-Dihydroxy-3-methylpentanoate. (R)-2,3-Dihydroxy-3-methylpentanoate + NADP+ <=> (R)-3-Hydroxy-3-methyl-2-oxopentanoate + NADPH + H+ (R05068, EC 1.1.1.86). Catalysed by ketol-acid reductoisomerase: ilvC.
9. (R)-2,3-Dihydroxy-3-methylpentanoate => (S)-3-Methyl-2-oxopentanoic acid. (R)-2,3-Dihydroxy-3-methylpentanoate <=> (S)-3-Methyl-2-oxopentanoic acid + H2O (R05070, EC 4.2.1.9). Catalysed by dihydroxy-acid dehydratase: ilvD.
10. (S)-3-Methyl-2-oxopentanoic acid <=> L-Isoleucine. L-Isoleucine + 2-Oxoglutarate <=> (S)-3-Methyl-2-oxopentanoic acid + L-Glutamate (R02199, EC 2.6.1.42). Catalysed by branched-chain amino acid aminotransferase: MB380_19575, MB380_20325.

Reaction sequence 2:
1. Oxaloacetate + Acetyl-CoA => Citrate. Citrate + CoA <=> Acetyl-CoA + H2O + Oxaloacetate (R00351, EC 2.3.3.1). Catalysed by citrate synthase: MB380_04105.
2. Citrate => Isocitrate. Citrate <=> cis-Aconitate + H2O (R01325, EC 4.2.1.3). Catalysed by aconitate hydratase A / 2-methylisocitrate dehydratase: MB380_10765. Then: Isocitrate <=> cis-Aconitate + H2O (R01900, EC 4.2.1.3). Catalysed by aconitate hydratase A / 2-methylisocitrate dehydratase: MB380_10765. Alternatively: Citrate <=> Isocitrate (R01324, EC 4.2.1.3). Catalysed by aconitate hydratase A / 2-methylisocitrate dehydratase: MB380_10765.
3. Isocitrate => 2-Oxoglutarate. Isocitrate + NADP+ <=> Oxalosuccinate + NADPH + H+ (R01899, EC 1.1.1.42). Catalysed by isocitrate dehydrogenase: MB380_20310, MB380_21520. Then: Oxalosuccinate <=> 2-Oxoglutarate + CO2 (R00268, EC 1.1.1.42). Catalysed by isocitrate dehydrogenase: MB380_20310, MB380_21520. Alternatively: Isocitrate + NADP+ <=> 2-Oxoglutarate + CO2 + NADPH + H+ (R00267, EC 1.1.1.42). Catalysed by isocitrate dehydrogenase: MB380_20310, MB380_21520.

Reaction sequence 3:
1. Pyruvate => (R)-2-Methylmalate. Acetyl-CoA + Pyruvate + H2O <=> (R)-2-Methylmalate + CoA (R07399, EC 2.3.3.21). Catalysed by (R)-citramalate synthase: MB380_00175.
2. (R)-2-Methylmalate => 2-Methylmaleate. (R)-2-Methylmalate <=> 2-Methylmaleate + H2O (R03896, EC 4.2.1.35). Catalysed by 3-isopropylmalate/(R)-2-methylmalate dehydratase large subunit: leuC (MB380_00165); 3-isopropylmalate/(R)-2-methylmalate dehydratase small subunit: leuD (MB380_00170).
3. 2-Methylmaleate => D-erythro-3-Methylmalate. 2-Methylmaleate + H2O <=> D-erythro-3-Methylmalate (R03898, EC 4.2.1.35). Catalysed by 3-isopropylmalate/(R)-2-methylmalate dehydratase large subunit: leuC; 3-isopropylmalate/(R)-2-methylmalate dehydratase small subunit: leuD.
4. D-erythro-3-Methylmalate => 2-Oxobutanoate. 2-Oxobutanoate + CO2 + NADH + H+ <=> D-erythro-3-Methylmalate + NAD+ (R00994, EC 1.1.1.85). Catalysed by 3-isopropylmalate dehydrogenase: leuB (MB380_00185).

Reaction sequence 4:
1. 3-Methyl-2-oxobutanoic acid + Acetyl-CoA => alpha-Isopropylmalate. alpha-Isopropylmalate + CoA <=> Acetyl-CoA + 3-Methyl-2-oxobutanoic acid + H2O (R01213, EC 2.3.3.13). Catalysed by 2-isopropylmalate synthase: MB380_21555.
2. alpha-Isopropylmalate => (2R,3S)-3-Isopropylmalate. alpha-Isopropylmalate <=> 2-Isopropylmaleate + H2O (R03968, EC 4.2.1.33). Catalysed by 3-isopropylmalate/(R)-2-methylmalate dehydratase large subunit: leuC; 3-isopropylmalate/(R)-2-methylmalate dehydratase small subunit: leuD. Then: (2R,3S)-3-Isopropylmalate <=> 2-Isopropylmaleate + H2O (R04001, EC 4.2.1.33). Catalysed by 3-isopropylmalate/(R)-2-methylmalate dehydratase large subunit: leuC; 3-isopropylmalate/(R)-2-methylmalate dehydratase small subunit: leuD.
3. (2R,3S)-3-Isopropylmalate => 4-Methyl-2-oxopentanoate. (2R,3S)-3-Isopropylmalate + NAD+ <=> (2S)-2-Isopropyl-3-oxosuccinate + NADH + H+ (R04426, EC 1.1.1.85). Catalysed by 3-isopropylmalate dehydrogenase: leuB. Then: 4-Methyl-2-oxopentanoate + CO2 <=> (2S)-2-Isopropyl-3-oxosuccinate (R01652). Non-enzymatic.

Reaction sequence 5 (genes listed for only part of it):
1. L-Glutamate => N-Acetyl-L-glutamate. Reaction R00259. No gene is listed for this step.
2. N-Acetyl-L-glutamate => N-Acetyl-L-glutamate 5-phosphate. ATP + N-Acetyl-L-glutamate <=> ADP + N-Acetyl-L-glutamate 5-phosphate (R02649, EC 2.7.2.8). Catalysed by acetylglutamate kinase: argB (MB380_19865).
3. N-Acetyl-L-glutamate 5-phosphate => N-Acetyl-L-glutamate 5-semialdehyde. N-Acetyl-L-glutamate 5-semialdehyde + Orthophosphate + NADP+ <=> N-Acetyl-L-glutamate 5-phosphate + NADPH + H+ (R03443, EC 1.2.1.38). Catalysed by N-acetyl-gamma-glutamyl-phosphate reductase: argC (MB380_21450).
4. N-Acetyl-L-glutamate 5-semialdehyde => N-Acetylornithine. N-Acetylornithine + 2-Oxoglutarate <=> N-Acetyl-L-glutamate 5-semialdehyde + L-Glutamate (R02283, EC 2.6.1.11). Catalysed by acetylornithine/N-succinyldiaminopimelate aminotransferase: MB380_00680.
5. N-Acetylornithine => L-Ornithine. N-Acetylornithine + H2O <=> Acetate + L-Ornithine (R00669, EC 3.5.1.16). Catalysed by acetylornithine deacetylase: MB380_19870.

Further reactions:
  L-Aspartate => 4-Phospho-L-aspartate. ATP + L-Aspartate <=> ADP + 4-Phospho-L-aspartate (R00480, EC 2.7.2.4). Catalysed by aspartate kinase: MB380_00555.
  4-Phospho-L-aspartate => L-Aspartate 4-semialdehyde. L-Aspartate 4-semialdehyde + Orthophosphate + NADP+ <=> 4-Phospho-L-aspartate + NADPH + H+ (R02291, EC 1.2.1.11). Catalysed by aspartate-semialdehyde dehydrogenase: MB380_17940.
  2-Oxoglutarate <=> L-Glutamate. L-Alanine + 2-Oxoglutarate <=> Pyruvate + L-Glutamate (R00258, EC 2.6.1.2). Catalysed by alanine-synthesizing transaminase: MB380_15910.
  Links 2-Oxoglutarate + L-Phenylalanine and L-Glutamate + Phenylpyruvate. L-Phenylalanine + 2-Oxoglutarate <=> Phenylpyruvate + L-Glutamate (R00694, EC 2.6.1.1). Catalysed by aspartate aminotransferase: MB380_00020.
  Links 2-Oxoglutarate + L-Tyrosine and L-Glutamate + 3-(4-Hydroxyphenyl)pyruvate. L-Tyrosine + 2-Oxoglutarate <=> 3-(4-Hydroxyphenyl)pyruvate + L-Glutamate (R00734, EC 2.6.1.1). Catalysed by aspartate aminotransferase: MB380_00020.
  2-Oxoglutarate => Succinyl-CoA. 2 Reduced ferredoxin + Succinyl-CoA + CO2 + 2 H+ <=> 2 Oxidized ferredoxin + 2-Oxoglutarate + CoA (R01197, EC 1.2.7.11, 1.2.7.3). Catalysed by 2-oxoglutarate/2-oxoacid ferredoxin oxidoreductase subunit alpha: MB380_17500; 2-oxoglutarate/2-oxoacid ferredoxin oxidoreductase subunit beta: MB380_17505.
  2-Oxoglutarate => Succinyl-CoA. 2-Oxoglutarate + CoA + NAD+ <=> Succinyl-CoA + CO2 + NADH + H+ (R08549, EC 1.2.1.105). Catalysed by 2-oxoglutarate dehydrogenase E1 component: MB380_16755; dihydrolipoyl dehydrogenase: lpdA (MB380_00575), lpdA (MB380_05195); 2-oxoglutarate dehydrogenase E2 component (dihydrolipoamide succinyltransferase): MB380_10870, odhB (MB380_16750).
  2-Oxoadipate => Glutaryl-CoA. 2-Oxoadipate + CoA + NAD+ <=> Glutaryl-CoA + CO2 + NADH + H+ (R01933, EC 1.2.1.-). Catalysed by dihydrolipoyl dehydrogenase: lpdA; 2-oxoglutarate dehydrogenase E2 component (dihydrolipoamide succinyltransferase): MB380_10870, odhB.
  Pyruvate => Acetyl-CoA. Pyruvate + CoA + NAD+ <=> Acetyl-CoA + CO2 + NADH + H+ (R00209, EC 1.2.1.104). Catalysed by pyruvate dehydrogenase E1 component subunit alpha: pdhA (MB380_00135); pyruvate dehydrogenase E1 component subunit beta: MB380_18910; dihydrolipoyl dehydrogenase: lpdA; pyruvate dehydrogenase E2 component (dihydrolipoyllysine-residue acetyltransferase): MB380_10290.
  Pyruvate => Acetyl-CoA. 2 Reduced ferredoxin + Acetyl-CoA + CO2 + 2 H+ <=> 2 Oxidized ferredoxin + Pyruvate + CoA (R01196, EC 1.2.7.11). Catalysed by 2-oxoglutarate/2-oxoacid ferredoxin oxidoreductase subunit alpha: MB380_17500; 2-oxoglutarate/2-oxoacid ferredoxin oxidoreductase subunit beta: MB380_17505.
  3-Methyl-2-oxobutanoic acid => 2-Methylpropanoyl-CoA. 3-Methyl-2-oxobutanoic acid + CoA + NAD+ <=> 2-Methylpropanoyl-CoA + CO2 + NADH + H+ (R01210, EC 1.2.1.25). Catalysed by dihydrolipoyl dehydrogenase: lpdA.
  2-Oxobutanoate <=> (S)-2-Aminobutanoate. (S)-2-Aminobutanoate + 2-Oxoglutarate <=> 2-Oxobutanoate + L-Glutamate (R10991, EC 2.6.1.42). Catalysed by branched-chain amino acid aminotransferase: MB380_19575, MB380_20325.
  (S)-3-Methyl-2-oxopentanoic acid => (S)-2-Methylbutanoyl-CoA. (S)-3-Methyl-2-oxopentanoic acid + CoA + NAD+ <=> (S)-2-Methylbutanoyl-CoA + CO2 + NADH + H+ (R03171, EC 1.2.1.25). Catalysed by dihydrolipoyl dehydrogenase: lpdA.
  Oxaloacetate <=> L-Aspartate. L-Aspartate + 2-Oxoglutarate <=> Oxaloacetate + L-Glutamate (R00355, EC 2.6.1.1). Catalysed by aspartate aminotransferase: MB380_00020.
  alpha-Isopropylmalate => (2R,3S)-3-Isopropylmalate. (2R,3S)-3-Isopropylmalate <=> alpha-Isopropylmalate (R10170, EC 4.2.1.33). Catalysed by 3-isopropylmalate/(R)-2-methylmalate dehydratase large subunit: leuC; 3-isopropylmalate/(R)-2-methylmalate dehydratase small subunit: leuD.
  (2R,3S)-3-Isopropylmalate => 4-Methyl-2-oxopentanoate. (2R,3S)-3-Isopropylmalate + NAD+ <=> 4-Methyl-2-oxopentanoate + CO2 + NADH + H+ (R10052, EC 1.1.1.85). Catalysed by 3-isopropylmalate dehydrogenase: leuB.
  4-Methyl-2-oxopentanoate <=> L-Leucine. L-Leucine + 2-Oxoglutarate <=> 4-Methyl-2-oxopentanoate + L-Glutamate (R01090, EC 2.6.1.42). Catalysed by branched-chain amino acid aminotransferase: MB380_19575, MB380_20325.
  4-Methyl-2-oxopentanoate => 3-Methylbutanoyl-CoA. 4-Methyl-2-oxopentanoate + CoA + NAD+ <=> 3-Methylbutanoyl-CoA + CO2 + NADH + H+ (R01651, EC 1.2.1.25). Catalysed by dihydrolipoyl dehydrogenase: lpdA.
  2-(2'-Methylthio)ethylmalic acid <=> 3-(2'-Methylthio)ethylmalic acid (R08620, EC 4.2.1.170). Catalysed by 3-isopropylmalate/(R)-2-methylmalate dehydratase large subunit: leuC.
  Links 2-Oxo-5-methylthiopentanoic acid and Homomethionine. 2-Oxo-5-methylthiopentanoic acid + L-Amino acid <=> Homomethionine + 2-Oxo acid (R08622, EC 2.6.1.-). Catalysed by branched-chain amino acid aminotransferase: MB380_19575, MB380_20325.
  2-(3'-Methylthio)propylmalic acid <=> 3-(3'-Methylthio)propylmalic acid (R08624, EC 4.2.1.170). Catalysed by 3-isopropylmalate/(R)-2-methylmalate dehydratase large subunit: leuC.
  Links 2-Oxo-6-methylthiohexanoic acid and Dihomomethionine. 2-Oxo-6-methylthiohexanoic acid + L-Amino acid <=> Dihomomethionine + 2-Oxo acid (R08626, EC 2.6.1.-). Catalysed by branched-chain amino acid aminotransferase: MB380_19575, MB380_20325.
  2-(4'-Methylthio)butylmalic acid <=> 3-(4'-Methylthio)butylmalic acid (R08628, EC 4.2.1.170). Catalysed by 3-isopropylmalate/(R)-2-methylmalate dehydratase large subunit: leuC.
  2-(5'-Methylthio)pentylmalic acid <=> 3-(5'-Methylthio)pentylmalic acid (R08634, EC 4.2.1.170). Catalysed by 3-isopropylmalate/(R)-2-methylmalate dehydratase large subunit: leuC.
  2-(6'-Methylthio)hexylmalic acid <=> 3-(6'-Methylthio)hexylmalic acid (R08641, EC 4.2.1.170). Catalysed by 3-isopropylmalate/(R)-2-methylmalate dehydratase large subunit: leuC.
  2-(7'-Methylthio)heptylmalic acid <=> 3-(7'-Methylthio)heptylmalic acid (R08645, EC 4.2.1.170). Catalysed by 3-isopropylmalate/(R)-2-methylmalate dehydratase large subunit: leuC.

Name of this pathway: 2-Oxocarboxylic acid metabolism - Emticicia sp. 21SJ11W-3
KEGG pathway emz01210
Class: Pathway map

Modules complete in this genome:
  Valine/isoleucine biosynthesis, pyruvate => valine / 2-oxobutanoate => isoleucine (M00019)
  Citrate cycle, first carbon oxidation, oxaloacetate => 2-oxoglutarate (M00010)
  Citrate cycle, second carbon oxidation, 2-oxoglutarate => oxaloacetate (M00011)
  Isoleucine biosynthesis, pyruvate => 2-oxobutanoate (M00535)
  Leucine biosynthesis, 2-oxoisovalerate => 2-oxoisocaproate (M00432)
  Pyruvate oxidation, pyruvate => acetyl-CoA (M00307)
